One subsystem of SRR9274819.asm1 (Gibbons-Lab/2021_microbiome_course_data), a genome-scale metabolic model of an organism or community that the file does not name: 13 reactions and 13 genes.
The model file names no subsystems; reactions are grouped by the subsystem or pathway that their identifiers have in BiGG, VMH, KEGG or MetaCyc, so a group may be only a fragment of its pathway.

1. 3-sulfino-alanine transaminase (irreversible), EC 2.6.1.1
   3-Sulfino-L-alanine + 2-Oxoglutarate + H+ <-> 3-Sulfinopyruvate + L-Glutamate  (cytosol)
   Genes: k141_8_40

2. Alanyl aminopeptidase (cys-gly), EC 3.4.11.1, 3.4.11.2, 3.4.11.23, 3.4.13.-, 3.4.13.18
   Cys Gly + H2O -> L-Cysteine + Glycine  (cytosol)
   Genes: k141_64_19 or k141_6_124 or k141_6_151

3. Cysteine Desulfhydrase, EC 4.4.1.1, 4.4.1.28, 4.4.1.8
   L-Cysteine + H2O -> Hydrogen sulfide + Ammonium + Pyruvate  (cytosol)
   Genes: k141_35_109 or k141_50_65 or k141_64_55 or k141_8_22

4. Cysteine synthase, EC 2.5.1.47, 2.5.1.65
   O-Acetyl-L-serine + Hydrogen sulfide -> Acetate + L-Cysteine + H+  (cytosol)
   Genes: k141_24_10 or k141_64_54

5. Cysteine desulfurase
   L-Cysteine <-> L-Alanine + Sulfur  (cytosol)
   Genes: k141_6_124

6. Cysteine transaminase, EC 2.6.1.1, 2.6.1.3
   2-Oxoglutarate + L-Cysteine -> L-Glutamate + Mercaptopyruvate  (cytosol)
   Genes: k141_50_16 or k141_8_40

7. Cysteine synthase, EC 2.5.1.47, 2.5.1.65
   O-Acetyl-L-serine + Hydrogen sulfide -> Acetate + L-Cysteine + H+  (cytosol)
   Genes: k141_64_54

8. ASPA2
   3-Sulfino-L-alanine + 2-Oxoglutarate + H+ -> 3-Sulfinopyruvate + L-Glutamate  (cytosol)
   Genes: k141_8_40

9. Phosphoadenylyl-sulfate reductase (thioredoxin), EC 1.8.4.8
   3'-Phosphoadenylyl sulfate + Reduced thioredoxin -> 2 H+ + Adenosine 3',5'-bisphosphate + Sulfite + Oxidized thioredoxin  (cytosol)
   Genes: k141_10_21

10. Serine O-acetyltransferase, EC 2.3.1.30
   Acetyl-CoA + L-Serine <-> O-Acetyl-L-serine + CoA  (cytosol)
   Genes: k141_23_190

11. Cysteine synthase  Thiosulfate, EC 2.5.1.47, 2.5.1.49, 4.2.99.8
   O-Acetyl-L-serine + Reduced thioredoxin + Thiosulfate -> Acetate + L-Cysteine + H+ + Sulfite + Oxidized thioredoxin  (cytosol)
   Genes: k141_24_10 or k141_64_54

12. O-acetyl-L-serine sulfhydrylase, EC 2.5.1.47
   O-Acetyl-L-serine + Thiosulfate -> Acetate + S-Sulfo-L-cysteine  (cytosol)
   Genes: k141_35_109 or k141_64_54

13. S-sulfo-L-cysteine sulfite lyase
   2 Reduced glutathione + S-Sulfo-L-cysteine -> L-Cysteine + Oxidized glutathione + H+ + Sulfite  (cytosol)

Subsystem: Cysteine Metabolism